1-Acyl-sn-glycero-3-phosphoethanolamine (N-C18:0) metabolism (SMP0685685)

Organism: Odoribacter splanchnicus
Category: Metabolite Pathway / Metabolic
Propagated by homology from SMP0653491

Description
The metabolism of 1-Acyl-sn-glycero-3-phosphoethanolamine compounds represents a tightly coordinated sequence of biosynthetic and degradative processes that connect lipid metabolism with central carbon pathways such as glycolysis. The pathway typically begins with the formation of glycerol 3-phosphate, generated through the NADPH-dependent reduction of dihydroxyacetone phosphate (DHAP) by glycerol-3-phosphate dehydrogenase, linking the lipid pathway to glycolytic intermediates. This glycerol 3-phosphate then serves as a foundational scaffold for phospholipid biosynthesis. In the first acylation step, glycerol-3-phosphate acyltransferase transfers an acyl group from a corresponding acyl-CoA (such as lauroyl-, myristoyl-, or palmitoyl-CoA) to the sn-1 position, producing a lysophosphatidic acid (LysoPA) species. A second acyl chain, typically unsaturated, is added at the sn-2 position by 1-acylglycerol-3-phosphate O-acyltransferase, forming a fully acylated phosphatidic acid (PA). This PA is then activated by CDP-diglyceride synthetase using cytidine triphosphate (CTP) to yield CDP-diacylglycerol (CDP-DG), a key intermediate in the biosynthesis of phospholipids. Through the action of phosphatidylserine synthase, L-serine is incorporated to form phosphatidylserine (PS), which is subsequently decarboxylated by phosphatidylserine decarboxylase to produce phosphatidylethanolamine (PE). This PE can then undergo N-acylation of its ethanolamine headgroup, catalyzed by phospholipase A1, which transfers an additional acyl group (often saturated) from an acyl-CoA to form 1-Acyl-sn-glycero-3-phosphoethanolamine (N-acyl-PE). At this point, the N-acyl-PE molecule may function as a membrane-associated signaling or structural lipid. However, it can also be routed back into central metabolism. Glycerophosphoryl diester phosphodiesterase hydrolyzes the compound to yield 1-acyl-sn-glycerol 3-phosphate, ethanolamine, and a proton. The liberated ethanolamine is further catabolized by ethanolamine ammonia-lyase, which converts it into acetaldehyde and ammonia. Acetaldehyde is then oxidized by acetaldehyde dehydrogenase in the presence of NAD⁺ and Coenzyme A to form acetyl-CoA, a core metabolic intermediate that feeds directly into the TCA cycle or glycolysis via the acetyl-CoA.